# Cardiolipin Biosynthesis CL(i-12:0/i-22:0/i-17:0/a-17:0) (SMP0054494, PW055402)

Organism: Homo sapiens
Category: Disease

## Description
Cardiolipin (CL) is an important component of the inner mitochondrial membrane where it constitutes about 20% of the total lipid composition. It is essential for the optimal function of numerous enzymes that are involved in mitochondrial energy metabolism. (Wikipedia) Cardiolipin biosynthesis occurs mainly in the mitochondria, but there also exists an alternative synthesis route for CDP-diacylglycerol that takes place in the endoplasmic reticulum. This second route may supplement this pathway. All membrane-localized enzymes are coloured dark green in the image. First, dihydroxyacetone phosphate (or glycerone phosphate) from glycolysis is used by the cytosolic enzyme glycerol-3-phosphate dehydrogenase [NAD(+)] to synthesize sn-glycerol 3-phosphate. Second, the mitochondrial outer membrane enzyme glycerol-3-phosphate acyltransferase esterifies an acyl-group to the sn-1 position of sn-glycerol 3-phosphate to form 1-acyl-sn-glycerol 3-phosphate (lysophosphatidic acid or LPA). Third, the enzyme 1-acyl-sn-glycerol-3-phosphate acyltransferase converts LPA into phosphatidic acid (PA or 1,2-diacyl-sn-glycerol 3-phosphate) by esterifying an acyl-group to the sn-2 position of the glycerol backbone. PA is then transferred to the inner mitochondrial membrane to continue cardiolipin synthesis. Fourth, magnesium-dependent phosphatidate cytidylyltransferase catalyzes the conversion of PA into CDP-diacylglycerol. Fifth, CDP-diacylglycerol--glycerol-3-phosphate 3-phosphatidyltransferase synthesizes phosphatidylglycerophosphate (PGP). Sixth, phosphatidylglycerophosphatase and protein-tyrosine phosphatase dephosphorylates PGP to form phosphatidylglycerol (PG). Last, cardiolipin synthase catalyzes the synthesis of cardiolipin by transferring a phosphatidyl group from a second CDP-diacylglycerol to PG. It requires a divalent metal cation cofactor. Newly synthesized cardiolipins undergo remodeling, a process carried out by the enzyme tafazzin. A mutated tafazzin gene disrupts this post-synthetic remodeling and causes Barth syndrome (BTHS), an X-linked human disease (PMID: 16973164). BTHS patients seem to lack acyl specificity and consequently, many potential cardiolipin species can exist (PMID: 16226238).

## Proteins
Phosphatidate cytidylyltransferase 2 (CDS2, O95674); Cardiolipin synthase (CRLS1, Q9UJA2); CDP-diacylglycerol--glycerol-3-phosphate 3-phosphatidyltransferase, mitochondrial (PGS1, Q32NB8); Glycerol-3-phosphate acyltransferase 1, mitochondrial (GPAM, Q9HCL2); Glycerol-3-phosphate dehydrogenase [NAD(+)], cytoplasmic (GPD1, P21695); Phosphatidylglycerophosphatase and protein-tyrosine phosphatase 1 (PTPMT1, Q8WUK0); 1-acyl-sn-glycerol-3-phosphate acyltransferase epsilon (AGPAT5, Q9NUQ2)

## Metabolites
CDP-DG(i-12:0/i-22:0); CDP-DG(i-17:0/a-17:0); CL(i-12:0/i-22:0/i-17:0/a-17:0); Coenzyme A; Cytidine monophosphate; Cytidine triphosphate; Dihydroxyacetone phosphate; Glycerol 3-phosphate; Hydrogen Ion; Isodocosanoyl-CoA; Isododecanoyl-CoA; LPA(i-12:0/0:0); NAD; NADH; PA(i-12:0/i-22:0); PG(i-12:0/i-22:0); PGP(i-12:0/i-22:0); Phosphate; Pyrophosphate; Water

## Reactions and transport
1. NADH + Dihydroxyacetone phosphate + Hydrogen Ion => NAD + Glycerol 3-phosphate; catalysed by Glycerol-3-phosphate dehydrogenase [NAD(+)], cytoplasmic (GPD1)
2. Isododecanoyl-CoA + Glycerol 3-phosphate => Coenzyme A + LPA(i-12:0/0:0); catalysed by Glycerol-3-phosphate acyltransferase 1, mitochondrial (GPAM)
3. LPA(i-12:0/0:0) + Isodocosanoyl-CoA => Coenzyme A + PA(i-12:0/i-22:0); catalysed by 1-acyl-sn-glycerol-3-phosphate acyltransferase epsilon (AGPAT5)
4. PA(i-12:0/i-22:0) + Cytidine triphosphate => CDP-DG(i-12:0/i-22:0) + Pyrophosphate; catalysed by Phosphatidate cytidylyltransferase 2 (CDS2); EC 2.7.7.41
5. CDP-DG(i-12:0/i-22:0) + Glycerol 3-phosphate => Cytidine monophosphate + PGP(i-12:0/i-22:0); catalysed by CDP-diacylglycerol--glycerol-3-phosphate 3-phosphatidyltransferase, mitochondrial (PGS1); EC 2.7.8.5
6. Water + PGP(i-12:0/i-22:0) => PG(i-12:0/i-22:0) + Phosphate; catalysed by Phosphatidylglycerophosphatase and protein-tyrosine phosphatase 1 (PTPMT1)
7. PG(i-12:0/i-22:0) + CDP-DG(i-17:0/a-17:0) => Cytidine monophosphate + CL(i-12:0/i-22:0/i-17:0/a-17:0); catalysed by Cardiolipin synthase (CRLS1)

## Linked pathways
Glycolysis via Dihydroxyacetone phosphate

## References
PMID 16678169, PMID 21173190, PMID 22409430, PMID 18238778, PMID 16460752, PMID 24549054, PMID 7772607, PMID 14702039, PMID 17974005